AGORA2 Dietzia cinnamea NBRC 102147: Fatty acid oxidation
Organism: Dietzia cinnamea NBRC 102147
9 reactions and 11 genes.

- Acetyl-CoA + Butanoyl-CoA ⇌ 3-Oxohexanoyl-CoA + Coenzyme A in the cytosol. acetyl-CoA C-acyltransferase (butanoyl-CoA) (r) (EC 2.3.1.16), encoded by (DCI01S_RS11910 or DCI01S_RS11295 or DCI01S_RS01125 or DCI01S_RS14815 or DCI01S_RS13680 or DCI01S_RS00080 or DCI01S_RS00160) or (DCI01S_RS00160 or DCI01S_RS13680 or DCI01S_RS14815 or DCI01S_RS01125 or DCI01S_RS11295 or DCI01S_RS01170 or DCI01S_RS11910).
- Acetyl-CoA + Hexanoyl-CoA (n-C6:0CoA) ⇌ 3-Oxooctanoyl-CoA + Coenzyme A in the cytosol. acetyl-CoA C-acyltransferase (hexanoyl-CoA) (r) (EC 2.3.1.16), encoded by DCI01S_RS11910 or DCI01S_RS11295 or DCI01S_RS01125 or DCI01S_RS14815 or DCI01S_RS13680 or DCI01S_RS00080 or DCI01S_RS00160.
- Acetyl-CoA + Octanoyl-CoA (n-C8:0CoA) ⇌ 3-Oxodecanoyl-CoA + Coenzyme A in the cytosol. acetyl-CoA C-acyltransferase (octanoyl-CoA) (r) (EC 2.3.1.16), encoded by DCI01S_RS11295 or DCI01S_RS11910 or DCI01S_RS14815 or DCI01S_RS01125 or DCI01S_RS00080 or DCI01S_RS13680 or DCI01S_RS00160.
- Acetyl-CoA + Decanoyl-CoA (n-C10:0CoA) ⇌ 3-Oxododecanoyl-CoA + Coenzyme A in the cytosol. acetyl-CoA C-acyltransferase (decanoyl-CoA) (r) (EC 2.3.1.16), encoded by DCI01S_RS00160 or DCI01S_RS13680 or DCI01S_RS00080 or DCI01S_RS01125 or DCI01S_RS14815 or DCI01S_RS11910 or DCI01S_RS11295.
- Acetyl-CoA + Dodecanoyl-CoA (n-C12:0CoA) ⇌ 3-Oxotetradecanoyl-CoA + Coenzyme A in the cytosol. acetyl-CoA C-acyltransferase (dodecanoyl-CoA) (r) (EC 2.3.1.16), encoded by DCI01S_RS00160 or DCI01S_RS00080 or DCI01S_RS13680 or DCI01S_RS14815 or DCI01S_RS01125 or DCI01S_RS11295 or DCI01S_RS11910.
- Acetyl-CoA + Tetradecanoyl-CoA (n-C14:0CoA) ⇌ 3-oxopalmitoyl-CoA(4-) + Coenzyme A in the cytosol. acetyl-CoA C-acyltransferase (tetradecanoyl-CoA) (r) (EC 2.3.1.16), encoded by DCI01S_RS00160 or DCI01S_RS13680 or DCI01S_RS00080 or DCI01S_RS01125 or DCI01S_RS14815 or DCI01S_RS11910 or DCI01S_RS11295.
- Acetyl-CoA + ATP + Bicarbonate → ADP + proton + Malonyl-CoA + hydrogenphosphate in the cytosol. Acetyl Coenzyme A Carboxylase (EC 6.4.1.2), encoded by DCI01S_RS03850.
- acyl carrier protein + Malonyl-CoA ⇌ Coenzyme A + Malonyl-[acyl-carrier protein] in the cytosol. Malonyl Coenzyme A-Acp Transacylase (EC 2.3.1.85), encoded by DCI01S_RS11250.
- acyl carrier protein + Acetyl-CoA ⇌ Acetyl-ACP + Coenzyme A in the cytosol. Acetyl Coenzyme A Acp Transacylase (EC 2.3.1.38), encoded by DCI01S_RS13720 and unknown gene.